Thiamine metabolism in Streptococcus suis (strain P1/7)
Subsystem of Path2Models BMID000000141816, a genome-scale metabolic model of Streptococcus suis (strain P1/7). It holds 11 reactions and 13 genes.
The model assigns no subsystems; reactions are grouped by the KEGG pathway of their KEGG reaction, so a group may be only a fragment of its pathway. Arrows are two-way because the pipeline did not curate directions.

1. ATP:thiamine-diphosphate phosphotransferase (MNXR55955_i), EC 2.7.4.15, 2.7.6.2
   Thiamin triphosphate + ADP <=> ATP + Thiamine diphosphate  (intracellular)
   Genes: SSU1784

2. ATP:thiamine diphosphotransferase (MNXR59170_i), EC 2.7.6.2
   H(+) + AMP + Thiamine diphosphate <=> ATP + Thiamine  (intracellular)
   Genes: SSU1784

3. Thiamin-triphosphate phosphohydrolase (MNXR55944_i), EC 3.6.1.28
   Thiamin triphosphate + H2O <=> H(+) + Thiamine diphosphate + phosphate  (intracellular)
   Genes: SSU1784

4. ATP:thiamin-phosphate phosphotransferase (MNXR55959_i), EC 2.7.4.16
   ATP + thiamine(1+) monophosphate(2-) <=> ADP + Thiamine diphosphate  (intracellular)

5. L-cysteine:[ThiI] sulfurtransferase (MNXR48815_i), EC 2.8.1.7
   L-cysteine zwitterion + [Enzyme]-cysteine <=> L-alanine zwitterion + [Enzyme]-S-sulfanylcysteine  (intracellular)
   Genes: SSU0725 or SSU0919 or SSU1669

6. R07461 (MNXR17315_i)
   [Enzyme]-S-sulfanylcysteine + C15813 <=> C15814  (intracellular)
   Genes: SSU0726

7. ATP:4-methyl-5-(2-hydroxyethyl)-thiazole 2-phosphotransferase (MNXR2946_i), EC 2.7.1.50
   H(+) + ADP + 4-methyl-5-(2-phosphonatooxyethyl)thiazole(2-) <=> ATP + 5-(2-hydroxyethyl)-4-methylthiazole  (intracellular)
   Genes: SSU0686 or MetaCyc_GJDS_735_MONOMER

8. ATP:4-amino-2-methyl-5-phosphomethylpyrimidine phosphotransferase (MNXR55840_i), EC 2.7.4.7
   2-Methyl-4-amino-5-hydroxymethylpyrimidine diphosphate + ADP <=> ATP + 4-amino-2-methyl-5-phosphonatomethylpyrimidine(2-)  (intracellular)
   Genes: SSU0685 or MetaCyc_GJDS_327_MONOMER or MetaCyc_GJDS_734_MONOMER or MetaCyc_GJDS_1443_MONOMER

9. ATP:4-amino-5-hydroxymethyl-2-methylpyrimidine 5-phosphotransferase (MNXR2985_i), EC 2.7.1.49
   H(+) + ADP + 4-amino-2-methyl-5-phosphonatomethylpyrimidine(2-) <=> ATP + 4-amino-5-hydroxymethyl-2-methylpyrimidine  (intracellular)
   Genes: SSU0685 or MetaCyc_GJDS_734_MONOMER

10. 2-methyl-4-amino-5-hydroxymethylpyrimidine-diphosphate:4-methyl-5-(2-phosphoethyl)-thiazole 2-methyl-4-aminopyridine-5-methenyltransferase (MNXR55960_i), EC 2.5.1.3
   H(+) + 2-Methyl-4-amino-5-hydroxymethylpyrimidine diphosphate + 4-methyl-5-(2-phosphonatooxyethyl)thiazole(2-) <=> diphosphate(3-) + thiamine(1+) monophosphate(2-)  (intracellular)
   Genes: SSU0687 or MetaCyc_GJDS_736_MONOMER

11. 1-Deoxy-D-xylulose-5-phosphate pyruvate-lyase (carboxylating) (MNXR1819_i), EC 2.2.1.7
   H(+) + pyruvate + D-glyceraldehyde 3-phosphate <=> CO(2) + 1-deoxy-D-xylulose 5-phosphate(2-)  (intracellular)